AGORA2 Streptococcus agalactiae CCUG 44110: genome-scale metabolic model of Streptococcus agalactiae CCUG 44110 (version 2.01)
AGORA2 reconstructs the metabolism of human-associated microbes: drafts from KBase/ModelSEED refined with the DEMETER pipeline (Heinken et al. 2023, PMID 36658342).

The model has 2192 reactions, 1979 metabolites and 896 genes. Metabolites by compartment: cytosol 1518, extracellular space 461.

Subsystems (reactions, genes):
- Exchange/demand reaction: 475, 127
- Transport, extracellular: 465, 127
- Drug metabolism: 174, 3
- Glycerophospholipid metabolism: 132, 41
- Fatty acid synthesis: 120, 9
- Nucleotide interconversion: 70, 49
- Cell wall biosynthesis: 61, 35
- Glycolysis/gluconeogenesis: 34, 48
- Folate metabolism: 29, 28
- Xenobiotics metabolism: 27, 21
- Methionine and cysteine metabolism: 24, 30
- Pyruvate metabolism: 23, 37
- Pyrimidine synthesis: 22, 21
- Starch and sucrose metabolism: 19, 12
- Arginine and proline metabolism: 18, 23
- Ubiquinone and other terpenoid-quinone biosynthesis: 18, 3
- Pentose and glucuronate interconversions: 18, 23
- Aminosugar metabolism: 18, 23
- Peptide metabolism: 18, 3
- Pentose phosphate pathway: 17, 26
- Glycine, serine, alanine, and threonine metabolism: 17, 18
- Fructose and mannose metabolism: 16, 24
- Flavonoid, isoflavonoid, and polyphenol metabolism: 16, 12
- Pyrimidine catabolism: 14, 14
- Purine catabolism: 14, 16
- NAD metabolism: 14, 17
- Vitamin B2 metabolism: 13, 16
- Reactions with no subsystem: 13, 17
- Valine, leucine, and isoleucine metabolism: 12, 6
- Histidine metabolism: 12, 4
- Fatty acid oxidation: 11, 11
- Purine synthesis: 11, 11
- Phenylalanine metabolism: 11, 15
- Vitamin B12 metabolism: 10, 0
- Thiamine metabolism: 10, 17
- Propanoate metabolism: 9, 17
- Galactose metabolism: 9, 14
- CoA synthesis: 9, 10
- Terpenoid backbone biosynthesis: 9, 7
- Miscellaneous: 9, 12
- Vitamin B6 metabolism: 7, 7
- Beta-alanine metabolism: 7, 11
- Alanine and aspartate metabolism: 7, 7
- Heme synthesis: 7, 1
- Squalene and cholesterol synthesis: 7, 14
- Tryptophan metabolism: 6, 6
- Lysine metabolism: 6, 5
- Glutamate metabolism: 6, 6
- Glyoxylate and dicarboxylate metabolism: 6, 8
- Inositol phosphate metabolism: 6, 7
- Butanoate metabolism: 5, 10
- Sulfur metabolism: 5, 10
- Glutathione metabolism: 5, 7
- Urea cycle: 5, 5
- Tyrosine metabolism: 4, 8
- Nucleotide salvage pathway: 4, 8
- Nucleotide sugar metabolism: 4, 9
- Tetrahydrobiopterin metabolism: 4, 4
- Cholesterol metabolism: 4, 3
- O-glycan degradation: 4, 1
- Vitamin A metabolism: 4, 6
- Bile acid metabolism: 3, 6
- Geraniol degradation: 3, 5
- Fatty acid biosynthesis: 3, 1
- Benzoate degradation: 2, 3
- Zeatin biosynthesis: 2, 2
- Toluene degradation: 2, 2
- Aminobenzoate degradation: 2, 2
- Plant polysaccharide degradation: 2, 2
- N-glycan degradation: 2, 1
- Ascorbate and aldarate metabolism: 2, 4
- Biotin metabolism: 2, 5
- Atrazine degradation: 2, 4
- C5-branched dibasic acid metabolism: 2, 4
- tRNA Charging: 2, 1
- Lipopolysaccharide biosynthesis: 2, 3
- Histone phosphorylation: 2, 4
- Limonene and pinene degradation: 2, 2
- Unassigned: 2, 6
- Selenoamino acid metabolism: 2, 4
- ROS detoxification: 2, 2
- Taurine and hypotaurine metabolism: 2, 4
- Others: 2, 5
- Carbon fixation pathways in prokaryotes: 1, 1
- Steroid metabolism: 1, 1
- Sphingolipid metabolism: 1, 2
- Biosynthesis of siderophore group nonribosomal peptides: 1, 3
- Primary amine metabolism: 1, 5
- Citric acid cycle: 1, 2
- Cyanoamino acid metabolism: 1, 3
- Oxidative phosphorylation: 1, 2
- Lipoate metabolism: 1, 2
- CoA catabolism: 1, 1
- Bile acid synthesis: 1, 3